One subsystem of AGORA2 Acidaminococcus sp D21, a genome-scale metabolic model of Acidaminococcus sp D21, version 2.01: 96 reactions and 7 genes.

1. 10-methyl-undecanoyl-ACPmalonyl-[acyl-carrier-protein] C-acyltransferase (decarboxylating), EC 2.3.1.41
   10-methyl-undecanoyl-ACP + proton + Malonyl-[acyl-carrier protein] => 12-methyl-3-oxo-tridecanoyl-ACP + acyl carrier protein + Carbon dioxide  (cytosol)
   Genes: 563191.3.peg.1361 and 563191.3.peg.1366
   MetaNetX MNXR47572

2. 12-methyl-3-oxo-tridecanoyl-ACPNADP+ oxidoreductase, EC 1.1.1.100
   12-methyl-3-oxo-tridecanoyl-ACP + proton + Nicotinamide adenine dinucleotide phosphate - reduced <=> 12-methyl-3-hydroxy-tridecanoyl-ACP + Nicotinamide adenine dinucleotide phosphate  (cytosol)
   Genes: 563191.3.peg.1364
   MetaNetX MNXR27700

3. 12-methyl-3-hydroxy-tridecanoyl-ACP hydro-lyase, EC 4.2.1.59
   12-methyl-3-hydroxy-tridecanoyl-ACP => 12-methyl-trans-tridec-2-enoyl-ACP + Water  (cytosol)
   Genes: 563191.3.peg.2028
   MetaNetX MNXR27701

4. 10-methyl-dodecanoyl-ACPmalonyl-[acyl-carrier-protein] C-acyltransferase (decarboxylating), EC 2.3.1.41
   10-methyl-dodecanoyl-ACP + proton + Malonyl-[acyl-carrier protein] => 12-methyl-3-oxo-tetra-decanoyl-ACP + acyl carrier protein + Carbon dioxide  (cytosol)
   Genes: 563191.3.peg.1361 and 563191.3.peg.1366
   MetaNetX MNXR47558

5. 12-methyl-3-oxo-tetra-decanoyl-ACPNADP+ oxidoreductase, EC 1.1.1.100
   12-methyl-3-oxo-tetra-decanoyl-ACP + proton + Nicotinamide adenine dinucleotide phosphate - reduced <=> 12-methyl-3-hydroxy-tetra-decanoyl-ACP + Nicotinamide adenine dinucleotide phosphate  (cytosol)
   Genes: 563191.3.peg.1364
   MetaNetX MNXR27650

6. 12-methyl-3-hydroxy-tetra-decanoyl-ACP hydro-lyase, EC 4.2.1.59
   12-methyl-3-hydroxy-tetra-decanoyl-ACP => 12-methyl-trans-tetra-dec-2-enoyl-ACP + Water  (cytosol)
   Genes: 563191.3.peg.2028
   MetaNetX MNXR27651

7. 11-methyl-dodecanoyl-ACPmalonyl-[acyl-carrier-protein] C-acyltransferase (decarboxylating), EC 2.3.1.41
   11-methyl-dodecanoyl-ACP + proton + Malonyl-[acyl-carrier protein] => 13-methyl-3-oxo-tetra-decanoyl-ACP + acyl carrier protein + Carbon dioxide  (cytosol)
   Genes: 563191.3.peg.1361 and 563191.3.peg.1366
   MetaNetX MNXR47565

8. 13-methyl-3-oxo-tetra-decanoyl-ACPNADP+ oxidoreductase, EC 1.1.1.100
   13-methyl-3-oxo-tetra-decanoyl-ACP + proton + Nicotinamide adenine dinucleotide phosphate - reduced <=> 13-methyl-3-hydroxy-tetra-decanoyl-ACP + Nicotinamide adenine dinucleotide phosphate  (cytosol)
   Genes: 563191.3.peg.1364
   MetaNetX MNXR27675

9. 13-methyl-3-hydroxy-tetra-decanoyl-ACP hydro-lyase, EC 4.2.1.59
   13-methyl-3-hydroxy-tetra-decanoyl-ACP => 13-methyl-trans-tetra-dec-2-enoyl-ACP + Water  (cytosol)
   Genes: 563191.3.peg.2028
   MetaNetX MNXR27676

10. 12-methyl-tridecanoyl-ACPmalonyl-[acyl-carrier-protein] C-acyltransferase (decarboxylating), EC 2.3.1.41
   12-methyl-tridecanoyl-ACP + proton + Malonyl-[acyl-carrier protein] => 14-methyl-3-oxo-pentadecanoyl-ACP + acyl carrier protein + Carbon dioxide  (cytosol)
   Genes: 563191.3.peg.1361 and 563191.3.peg.1366
   MetaNetX MNXR47573

11. 14-methyl-3-oxo-pentadecanoyl-ACPNADP+ oxidoreductase, EC 1.1.1.100
   14-methyl-3-oxo-pentadecanoyl-ACP + proton + Nicotinamide adenine dinucleotide phosphate - reduced <=> 14-methyl-3-hydroxy-pentadecanoyl-ACP + Nicotinamide adenine dinucleotide phosphate  (cytosol)
   Genes: 563191.3.peg.1364
   MetaNetX MNXR27704

12. 14-methyl-3-hydroxy-pentadecanoyl-ACP hydro-lyase, EC 4.2.1.59
   14-methyl-3-hydroxy-pentadecanoyl-ACP => 14-methyl-trans-pentadec-2-enoyl-ACP + Water  (cytosol)
   Genes: 563191.3.peg.2028
   MetaNetX MNXR27705

13. 12-methyl-tetra-decanoyl-ACPmalonyl-[acyl-carrier-protein] C-acyltransferase (decarboxylating), EC 2.3.1.41
   12-methyl-tetra-decanoyl-ACP + proton + Malonyl-[acyl-carrier protein] => 14-methyl-3-oxo-hexa-decanoyl-ACP + acyl carrier protein + Carbon dioxide  (cytosol)
   Genes: 563191.3.peg.1361 and 563191.3.peg.1366
   MetaNetX MNXR47559

14. 14-methyl-3-oxo-hexa-decanoyl-ACPNADP+ oxidoreductase, EC 1.1.1.100
   14-methyl-3-oxo-hexa-decanoyl-ACP + proton + Nicotinamide adenine dinucleotide phosphate - reduced <=> 14-methyl-3-hydroxy-hexa-decanoyl-ACP + Nicotinamide adenine dinucleotide phosphate  (cytosol)
   Genes: 563191.3.peg.1364
   MetaNetX MNXR27654

15. 14-methyl-3-hydroxy-hexa-decanoyl-ACP hydro-lyase, EC 4.2.1.59
   14-methyl-3-hydroxy-hexa-decanoyl-ACP => 14-methyl-trans-hexa-dec-2-enoyl-ACP + Water  (cytosol)
   Genes: 563191.3.peg.2028
   MetaNetX MNXR27655

16. 13-methyl-tetra-decanoyl-ACPmalonyl-[acyl-carrier-protein] C-acyltransferase (decarboxylating), EC 2.3.1.41
   13-methyl-tetra-decanoyl-ACP + proton + Malonyl-[acyl-carrier protein] => 15-methyl-3-oxo-hexa-decanoyl-ACP + acyl carrier protein + Carbon dioxide  (cytosol)
   Genes: 563191.3.peg.1361 and 563191.3.peg.1366
   MetaNetX MNXR47566

17. 15-methyl-3-oxo-hexa-decanoyl-ACPNADP+ oxidoreductase, EC 1.1.1.100
   15-methyl-3-oxo-hexa-decanoyl-ACP + proton + Nicotinamide adenine dinucleotide phosphate - reduced <=> 15-methyl-3-hydroxy-hexa-decanoyl-ACP + Nicotinamide adenine dinucleotide phosphate  (cytosol)
   Genes: 563191.3.peg.1364
   MetaNetX MNXR27679

18. 15-methyl-3-hydroxy-hexa-decanoyl-ACP hydro-lyase, EC 4.2.1.59
   15-methyl-3-hydroxy-hexa-decanoyl-ACP => 15-methyl-trans-hexa-dec-2-enoyl-ACP + Water  (cytosol)
   Genes: 563191.3.peg.2028
   MetaNetX MNXR27680

19. 3-oxoacyl-[acyl-carrier-protein] synthase (n-C18:0), EC 2.3.1.41
   proton + Malonyl-[acyl-carrier protein] + Palmitoyl-ACP (n-C16:0ACP) => 3-Oxooctadecanoyl-[acyl-carrier protein] + acyl carrier protein + Carbon dioxide  (cytosol)
   Genes: 563191.3.peg.1361 and 563191.3.peg.1366
   MetaNetX MNXR79893

20. 3-oxoacyl-[acyl-carrier-protein] reductase (n-C18:0), EC 1.1.1.100
   3-Oxooctadecanoyl-[acyl-carrier protein] + proton + Nicotinamide adenine dinucleotide phosphate - reduced <=> (R)-3-Hydroxyoctadecanoyl-[acyl-carrier protein] + Nicotinamide adenine dinucleotide phosphate  (cytosol)
   Genes: 563191.3.peg.1364
   MetaNetX MNXR27735

21. 3-hydroxyacyl-[acyl-carrier-protein] dehydratase (n-C18:0), EC 4.2.1.59
   (R)-3-Hydroxyoctadecanoyl-[acyl-carrier protein] => Water + trans-octadec-2-enoyl-[acyl-carrier protein]  (cytosol)
   Genes: 563191.3.peg.2028
   MetaNetX MNXR27736

22. 2-methylpropionyl-ACPmalonyl-[acyl-carrier-protein] C-acyltransferase (decarboxylating), EC 2.3.1.41
   2-methylpropionyl-ACP,isobutyryl-ACP + proton + Malonyl-[acyl-carrier protein] => 4-methyl-3-oxo-pentanoyl-ACP + acyl carrier protein + Carbon dioxide  (cytosol)
   Genes: 563191.3.peg.1361 and 563191.3.peg.1366
   MetaNetX MNXR47568

23. 4-methyl-3-oxo-pentanoyl-ACPNADP+ oxidoreductase, EC 1.1.1.100
   4-methyl-3-oxo-pentanoyl-ACP + proton + Nicotinamide adenine dinucleotide phosphate - reduced <=> 4-methyl-3-hydroxy-pentanoyl-ACP + Nicotinamide adenine dinucleotide phosphate  (cytosol)
   Genes: 563191.3.peg.1364
   MetaNetX MNXR27684

24. 4-methyl-3-hydroxy-pentanoyl-ACP hydro-lyase, EC 4.2.1.59
   4-methyl-3-hydroxy-pentanoyl-ACP => 4-methyl-trans-pent-2-enoyl-ACP + Water  (cytosol)
   Genes: 563191.3.peg.2028
   MetaNetX MNXR27685

25. 3-methylbutanoyl-ACPmalonyl-[acyl-carrier-protein] C-acyltransferase (decarboxylating), EC 2.3.1.41
   3-methylbutanoyl-ACP,isovaleryl-ACP + proton + Malonyl-[acyl-carrier protein] => 5-methyl-3-oxo-hexanoyl-ACP + acyl carrier protein + Carbon dioxide  (cytosol)
   Genes: 563191.3.peg.1361 and 563191.3.peg.1366
   MetaNetX MNXR47561

26. 5-methyl-3-oxo-hexanoyl-ACPNADP+ oxidoreductase, EC 1.1.1.100
   5-methyl-3-oxo-hexanoyl-ACP + proton + Nicotinamide adenine dinucleotide phosphate - reduced <=> 5-methyl-3-hydroxy-hexanoyl-ACP + Nicotinamide adenine dinucleotide phosphate  (cytosol)
   Genes: 563191.3.peg.1364
   MetaNetX MNXR27659

27. 5-methyl-3-hydroxy-hexanoyl-ACP hydro-lyase, EC 4.2.1.59
   5-methyl-3-hydroxy-hexanoyl-ACP => 5-methyl-trans-hex-2-enoyl-ACP + Water  (cytosol)
   Genes: 563191.3.peg.2028
   MetaNetX MNXR27660

28. 4-methyl-3-oxo-hexanoyl-ACPmalonyl-[acyl-carrier-protein] C-acyltransferase (decarboxylating), EC 2.3.1.41
   2-methylbutanoyl-ACP,2-methylbutyryl-ACP + proton + Malonyl-[acyl-carrier protein] => 4-methyl-3-oxo-hexanoyl-ACP + acyl carrier protein + Carbon dioxide  (cytosol)
   Genes: 563191.3.peg.1361 and 563191.3.peg.1366
   MetaNetX MNXR47554

29. 4-methyl-3-oxo-hexanoyl-ACPNADP+ oxidoreductase, EC 1.1.1.100
   4-methyl-3-oxo-hexanoyl-ACP + proton + Nicotinamide adenine dinucleotide phosphate - reduced <=> 4-methyl-3-hydroxy-hexanoyl-ACP + Nicotinamide adenine dinucleotide phosphate  (cytosol)
   Genes: 563191.3.peg.1364
   MetaNetX MNXR27634

30. 4-methyl-3-hydroxy-hexanoyl-ACP hydro-lyase, EC 4.2.1.59
   4-methyl-3-hydroxy-hexanoyl-ACP => 4-methyl-trans-hex-2-enoyl-ACP + Water  (cytosol)
   Genes: 563191.3.peg.2028
   MetaNetX MNXR27635

31. 4-methyl-pentanoyl-ACPmalonyl-[acyl-carrier-protein] C-acyltransferase (decarboxylating), EC 2.3.1.41
   4-methyl-pentanoyl-ACP + proton + Malonyl-[acyl-carrier protein] => 6-methyl-3-oxo-heptanoyl-ACP + acyl carrier protein + Carbon dioxide  (cytosol)
   Genes: 563191.3.peg.1361 and 563191.3.peg.1366
   MetaNetX MNXR47569

32. 6-methyl-3-oxo-heptanoyl-ACPNADP+ oxidoreductase, EC 1.1.1.100
   6-methyl-3-oxo-heptanoyl-ACP + proton + Nicotinamide adenine dinucleotide phosphate - reduced <=> 6-methyl-3-hydroxy-heptanoyl-ACP + Nicotinamide adenine dinucleotide phosphate  (cytosol)
   Genes: 563191.3.peg.1364
   MetaNetX MNXR27688

33. 6-methyl-3-hydroxy-heptanoyl-ACP hydro-lyase, EC 4.2.1.59
   6-methyl-3-hydroxy-heptanoyl-ACP => 6-methyl-trans-hept-2-enoyl-ACP + Water  (cytosol)
   Genes: 563191.3.peg.2028
   MetaNetX MNXR27689

34. 4-methyl-hexanoyl-ACPmalonyl-[acyl-carrier-protein] C-acyltransferase (decarboxylating), EC 2.3.1.41
   4-methyl-hexanoyl-ACP + proton + Malonyl-[acyl-carrier protein] => 6-methyl-3-oxo-octanoyl-ACP + acyl carrier protein + Carbon dioxide  (cytosol)
   Genes: 563191.3.peg.1361 and 563191.3.peg.1366
   MetaNetX MNXR47555

35. 6-methyl-3-oxo-octanoyl-ACPNADP+ oxidoreductase, EC 1.1.1.100
   6-methyl-3-oxo-octanoyl-ACP + proton + Nicotinamide adenine dinucleotide phosphate - reduced <=> 6-methyl-3-hydroxy-octanoyl-ACP + Nicotinamide adenine dinucleotide phosphate  (cytosol)
   Genes: 563191.3.peg.1364
   MetaNetX MNXR27638

36. 6-methyl-3-hydroxy-octanoyl-ACP hydro-lyase, EC 4.2.1.59
   6-methyl-3-hydroxy-octanoyl-ACP => 6-methyl-trans-oct-2-enoyl-ACP + Water  (cytosol)
   Genes: 563191.3.peg.2028
   MetaNetX MNXR27639

37. 5-methyl-hexanoyl-ACPmalonyl-[acyl-carrier-protein] C-acyltransferase (decarboxylating), EC 2.3.1.41
   5-methyl-hexanoyl-ACP + proton + Malonyl-[acyl-carrier protein] => 7-methyl-3-oxo-octanoyl-ACP + acyl carrier protein + Carbon dioxide  (cytosol)
   Genes: 563191.3.peg.1361 and 563191.3.peg.1366
   MetaNetX MNXR47562

38. 7-methyl-3-oxo-octanoyl-ACPNADP+ oxidoreductase, EC 1.1.1.100
   7-methyl-3-oxo-octanoyl-ACP + proton + Nicotinamide adenine dinucleotide phosphate - reduced <=> 7-methyl-3-hydroxy-octanoyl-ACP + Nicotinamide adenine dinucleotide phosphate  (cytosol)
   Genes: 563191.3.peg.1364
   MetaNetX MNXR27663

39. 7-methyl-3-hydroxy-octanoyl-ACP hydro-lyase, EC 4.2.1.59
   7-methyl-3-hydroxy-octanoyl-ACP => 7-methyl-trans-oct-2-enoyl-ACP + Water  (cytosol)
   Genes: 563191.3.peg.2028
   MetaNetX MNXR27664

40. 6-methyl-heptanoyl-ACPmalonyl-[acyl-carrier-protein] C-acyltransferase (decarboxylating), EC 2.3.1.41
   6-methyl-heptanoyl-ACP + proton + Malonyl-[acyl-carrier protein] => 8-methyl-3-oxo-nonanoyl-ACP + acyl carrier protein + Carbon dioxide  (cytosol)
   Genes: 563191.3.peg.1361 and 563191.3.peg.1366
   MetaNetX MNXR47570

41. 8-methyl-3-oxo-nonanoyl-ACPNADP+ oxidoreductase, EC 1.1.1.100
   8-methyl-3-oxo-nonanoyl-ACP + proton + Nicotinamide adenine dinucleotide phosphate - reduced <=> 8-methyl-3-hydroxy-nonanoyl-ACP + Nicotinamide adenine dinucleotide phosphate  (cytosol)
   Genes: 563191.3.peg.1364
   MetaNetX MNXR27692

42. 8-methyl-3-hydroxy-nonanoyl-ACP hydro-lyase, EC 4.2.1.59
   8-methyl-3-hydroxy-nonanoyl-ACP => 8-methyl-trans-non-2-enoyl-ACP + Water  (cytosol)
   Genes: 563191.3.peg.2028
   MetaNetX MNXR27693

43. 6-methyl-octanoyl-ACPmalonyl-[acyl-carrier-protein] C-acyltransferase (decarboxylating), EC 2.3.1.41
   6-methyl-octanoyl-ACP + proton + Malonyl-[acyl-carrier protein] => 8-methyl-3-oxo-decanoyl-ACP + acyl carrier protein + Carbon dioxide  (cytosol)
   Genes: 563191.3.peg.1361 and 563191.3.peg.1366
   MetaNetX MNXR47556

44. 8-methyl-3-oxo-decanoyl-ACPNADP+ oxidoreductase, EC 1.1.1.100
   8-methyl-3-oxo-decanoyl-ACP + proton + Nicotinamide adenine dinucleotide phosphate - reduced <=> 8-methyl-3-hydroxy-decanoyl-ACP + Nicotinamide adenine dinucleotide phosphate  (cytosol)
   Genes: 563191.3.peg.1364
   MetaNetX MNXR27642

45. 8-methyl-3-hydroxy-decanoyl-ACP hydro-lyase, EC 4.2.1.59
   8-methyl-3-hydroxy-decanoyl-ACP => 8-methyl-trans-dec-2-enoyl-ACP + Water  (cytosol)
   Genes: 563191.3.peg.2028
   MetaNetX MNXR27643

46. 7-methyl-octanoyl-ACPmalonyl-[acyl-carrier-protein] C-acyltransferase (decarboxylating), EC 2.3.1.41
   7-methyl-octanoyl-ACP + proton + Malonyl-[acyl-carrier protein] => 9-methyl-3-oxo-decanoyl-ACP + acyl carrier protein + Carbon dioxide  (cytosol)
   Genes: 563191.3.peg.1361 and 563191.3.peg.1366
   MetaNetX MNXR47563

47. 9-methyl-3-oxo-decanoyl-ACPNADP+ oxidoreductase, EC 1.1.1.100
   9-methyl-3-oxo-decanoyl-ACP + proton + Nicotinamide adenine dinucleotide phosphate - reduced <=> 9-methyl-3-hydroxy-decanoyl-ACP + Nicotinamide adenine dinucleotide phosphate  (cytosol)
   Genes: 563191.3.peg.1364
   MetaNetX MNXR27667

48. 9-methyl-3-hydroxy-decanoyl-ACP hydro-lyase, EC 4.2.1.59
   9-methyl-3-hydroxy-decanoyl-ACP => 9-methyl-trans-dec-2-enoyl-ACP + Water  (cytosol)
   Genes: 563191.3.peg.2028
   MetaNetX MNXR27668

49. 8-methyl-decanoyl-ACPmalonyl-[acyl-carrier-protein] C-acyltransferase (decarboxylating), EC 2.3.1.41
   8-methyl-decanoyl-ACP + proton + Malonyl-[acyl-carrier protein] => 10-methyl-3-oxo-dodecanoyl-ACP + acyl carrier protein + Carbon dioxide  (cytosol)
   Genes: 563191.3.peg.1361 and 563191.3.peg.1366
   MetaNetX MNXR47557

50. 10-methyl-3-oxo-dodecanoyl-ACPNADP+ oxidoreductase, EC 1.1.1.100
   10-methyl-3-oxo-dodecanoyl-ACP + proton + Nicotinamide adenine dinucleotide phosphate - reduced <=> 10-methyl-3-hydroxy-dodecanoyl-ACP + Nicotinamide adenine dinucleotide phosphate  (cytosol)
   Genes: 563191.3.peg.1364
   MetaNetX MNXR27646

51. 10-methyl-3-hydroxy-dodecanoyl-ACP hydro-lyase, EC 4.2.1.59
   10-methyl-3-hydroxy-dodecanoyl-ACP => 10-methyl-trans-dodec-2-enoyl-ACP + Water  (cytosol)
   Genes: 563191.3.peg.2028
   MetaNetX MNXR27647

52. 8-methyl-nonanoyl-ACPmalonyl-[acyl-carrier-protein] C-acyltransferase (decarboxylating), EC 2.3.1.41
   8-methyl-nonanoyl-ACP + proton + Malonyl-[acyl-carrier protein] => 10-methyl-3-oxo-undecanoyl-ACP + acyl carrier protein + Carbon dioxide  (cytosol)
   Genes: 563191.3.peg.1361 and 563191.3.peg.1366
   MetaNetX MNXR47571

53. 10-methyl-3-oxo-undecanoyl-ACPNADP+ oxidoreductase, EC 1.1.1.100
   10-methyl-3-oxo-undecanoyl-ACP + proton + Nicotinamide adenine dinucleotide phosphate - reduced <=> 10-methyl-3-hydroxy-undecanoyl-ACP + Nicotinamide adenine dinucleotide phosphate  (cytosol)
   Genes: 563191.3.peg.1364
   MetaNetX MNXR27696

54. 10-methyl-3-hydroxy-undecanoyl-ACP hydro-lyase, EC 4.2.1.59
   10-methyl-3-hydroxy-undecanoyl-ACP => 10-methyl-trans-undec-2-enoyl-ACP + Water  (cytosol)
   Genes: 563191.3.peg.2028
   MetaNetX MNXR27697

55. 9-methyl-decanoyl-ACPmalonyl-[acyl-carrier-protein] C-acyltransferase (decarboxylating), EC 2.3.1.41
   9-methyl-decanoyl-ACP + proton + Malonyl-[acyl-carrier protein] => 11-methyl-3-oxo-dodecanoyl-ACP + acyl carrier protein + Carbon dioxide  (cytosol)
   Genes: 563191.3.peg.1361 and 563191.3.peg.1366
   MetaNetX MNXR47564

56. 11-methyl-3-oxo-dodecanoyl-ACPNADP+ oxidoreductase, EC 1.1.1.100
   11-methyl-3-oxo-dodecanoyl-ACP + proton + Nicotinamide adenine dinucleotide phosphate - reduced <=> 11-methyl-3-hydroxy-dodecanoyl-ACP + Nicotinamide adenine dinucleotide phosphate  (cytosol)
   Genes: 563191.3.peg.1364
   MetaNetX MNXR27671

57. 11-methyl-3-hydroxy-dodecanoyl-ACP hydro-lyase, EC 4.2.1.59
   11-methyl-3-hydroxy-dodecanoyl-ACP => 11-methyl-trans-dodec-2-enoyl-ACP + Water  (cytosol)
   Genes: 563191.3.peg.2028
   MetaNetX MNXR27672

58. 3-hydroxyacyl-CoA ((R)-3-hydroxybutanoyl-CoA), EC 4.2.1.55
   (R)-3-hydroxybutanoyl-CoA(4-) <=> crotonoyl-CoA(4-) + Water  (cytosol)
   Genes: 563191.3.peg.1754
   MetaNetX MNXR154

59. fatty-acid--CoA ligase (tetradecanoate)
   ATP + Coenzyme A + tetradecanoate (n-C14:0) <=> AMP + Diphosphate + Tetradecanoyl-CoA (n-C14:0CoA)  (cytosol)
   Genes: 563191.3.peg.1125 or 563191.3.peg.602
   MetaNetX MNXR99145

60. C160 Fatty Acid Activation, EC 6.2.1.3
   ATP + Coenzyme A + Hexadecanoate (n-C16:0) => AMP + Palmitoyl-CoA (n-C16:0CoA) + Diphosphate  (cytosol)
   Genes: 563191.3.peg.1125 or 563191.3.peg.602

61. Fatty-Acid- Coenzyme A Ligase (Hexadecenoate)
   ATP + Coenzyme A + Hexadecenoate (n-C16:1) <=> AMP + Hexadecenoyl-CoA (n-C16:1CoA) + Diphosphate  (cytosol)
   Genes: 563191.3.peg.1125 or 563191.3.peg.602
   MetaNetX MNXR99156

62. C180 Fatty Acid Activation, EC 6.2.1.3
   ATP + Coenzyme A + octadecanoate (n-C18:0) => AMP + Diphosphate + Stearoyl-CoA (n-C18:0CoA)  (cytosol)
   Genes: 563191.3.peg.1125 or 563191.3.peg.602

63. C181 Fatty Acid Activation, EC 6.2.1.3
   ATP + Coenzyme A + octadecenoate (n-C18:1) => AMP + Octadecenoyl-CoA (n-C18:1CoA) + Diphosphate  (cytosol)
   Genes: 563191.3.peg.1125 or 563191.3.peg.602

64. fatty-acid--CoA ligase (ANTEISO15), EC 6.2.1.3
   ATP + Coenzyme A + Fatty acid (Anteiso-C15:0) <=> fa4coa,Anteiso-C15:0 CoA Anteisopentadecanoyl-CoA + AMP + Diphosphate  (cytosol)
   Genes: 563191.3.peg.1125 or 563191.3.peg.602
   MetaNetX MNXR27602

65. fatty-acid--CoA ligase (ANTEISO17), EC 6.2.1.3
   ATP + Coenzyme A + Fatty acid (Anteiso-C17:0) <=> fa12coa,Anteiso-C17:0 CoA Anteisoheptadecanoyl-CoA + AMP + Diphosphate  (cytosol)
   Genes: 563191.3.peg.1125 or 563191.3.peg.602
   MetaNetX MNXR27605

66. fatty-acid--CoA ligase (ISO14), EC 6.2.1.3
   ATP + Coenzyme A + Fatty acid (Iso-C14:0) <=> AMP + fa1coa,Iso-C14:0 CoA Isotetradecanoyl-CoA + Diphosphate  (cytosol)
   Genes: 563191.3.peg.1125 or 563191.3.peg.602
   MetaNetX MNXR27601

67. fatty-acid--CoA ligase (ISO15), EC 6.2.1.3
   ATP + Coenzyme A + Fatty acid (Iso-C15:0) <=> AMP + fa3coa,Iso-C15:0 CoA Isopentadecanoyl-CoA + Diphosphate  (cytosol)
   Genes: 563191.3.peg.1125 or 563191.3.peg.602
   MetaNetX MNXR27603

68. fatty-acid--CoA ligase (ISO16), EC 6.2.1.3
   ATP + Coenzyme A + Fatty acid (iso-C16:0) <=> AMP + fa6coa,Iso-C16:0 CoA Isohexadecanoyl-CoA + Diphosphate  (cytosol)
   Genes: 563191.3.peg.1125 or 563191.3.peg.602
   MetaNetX MNXR27604

69. fatty-acid--CoA ligase (ISO17), EC 6.2.1.3
   ATP + Coenzyme A + Fatty acid (Iso-C17:0) <=> AMP + fa11coa, Iso-C17:0 CoA Isoheptadecanoyl-CoA + Diphosphate  (cytosol)
   Genes: 563191.3.peg.1125 or 563191.3.peg.602
   MetaNetX MNXR27606

70. beta-ketoacyl-ACP synthase, EC 2.3.1.41
   Acetyl-ACP + proton + Malonyl-[acyl-carrier protein] => acyl carrier protein + Acetoacetyl-ACP + Carbon dioxide  (cytosol)
   Genes: 563191.3.peg.1361 and 563191.3.peg.1366
   MetaNetX MNXR83172

71. 3-oxoacyl-[acyl-carrier-protein] reductase (n-C4:0), EC 1.1.1.100
   Acetoacetyl-ACP + proton + Nicotinamide adenine dinucleotide phosphate - reduced <=> (3R)-3-Hydroxyacyl-[acyl-carrier protein] + Nicotinamide adenine dinucleotide phosphate  (cytosol)
   Genes: 563191.3.peg.1364
   MetaNetX MNXR74285

72. 3-hydroxyacyl-[acyl-carrier-protein] dehydratase (n-C4:0), EC 4.2.1.59
   (3R)-3-Hydroxyacyl-[acyl-carrier protein] => But-2-enoyl-[acyl-carrier protein] + Water  (cytosol)
   Genes: 563191.3.peg.2028
   MetaNetX MNXR71008

73. enoyl-[acyl-carrier-protein] reductase (NADH) (n-C4:0), EC 1.3.1.9
   But-2-enoyl-[acyl-carrier protein] + proton + Nicotinamide adenine dinucleotide - reduced => Butyryl-ACP (n-C4:0ACP) + Nicotinamide adenine dinucleotide  (cytosol)

74. 3-oxoacyl-[acyl-carrier-protein] synthase (n-C6:0), EC 2.3.1.41
   Butyryl-ACP (n-C4:0ACP) + proton + Malonyl-[acyl-carrier protein] => 3-Oxohexanoyl-[acyl-carrier protein] + acyl carrier protein + Carbon dioxide  (cytosol)
   Genes: 563191.3.peg.1361 and 563191.3.peg.1366
   MetaNetX MNXR81385

75. 3-oxoacyl-[acyl-carrier-protein] reductase (n-C6:0), EC 1.1.1.100
   3-Oxohexanoyl-[acyl-carrier protein] + proton + Nicotinamide adenine dinucleotide phosphate - reduced <=> (R)-3-Hydroxyhexanoyl-[acyl-carrier protein] + Nicotinamide adenine dinucleotide phosphate  (cytosol)
   Genes: 563191.3.peg.1364
   MetaNetX MNXR68190

76. 3-hydroxyacyl-[acyl-carrier-protein] dehydratase (n-C6:0), EC 4.2.1.59
   (R)-3-Hydroxyhexanoyl-[acyl-carrier protein] => Water + trans-Hex-2-enoyl-[acyl-carrier protein]  (cytosol)
   Genes: 563191.3.peg.2028
   MetaNetX MNXR68177

77. enoyl-[acyl-carrier-protein] reductase (NADH) (n-C6:0), EC 1.3.1.9
   proton + Nicotinamide adenine dinucleotide - reduced + trans-Hex-2-enoyl-[acyl-carrier protein] => Hexanoyl-ACP (n-C6:0ACP) + Nicotinamide adenine dinucleotide  (cytosol)
   MetaNetX MNXR68780

78. 3-oxoacyl-[acyl-carrier-protein] synthase (n-C8:0), EC 2.3.1.41
   proton + Hexanoyl-ACP (n-C6:0ACP) + Malonyl-[acyl-carrier protein] => 3-Oxooctanoyl-[acyl-carrier protein] + acyl carrier protein + Carbon dioxide  (cytosol)
   Genes: 563191.3.peg.1361 and 563191.3.peg.1366
   MetaNetX MNXR81386

79. 3-oxoacyl-[acyl-carrier-protein] reductase (n-C8:0), EC 1.1.1.100
   3-Oxooctanoyl-[acyl-carrier protein] + proton + Nicotinamide adenine dinucleotide phosphate - reduced <=> (R)-3-Hydroxyoctanoyl-[acyl-carrier protein] + Nicotinamide adenine dinucleotide phosphate  (cytosol)
   Genes: 563191.3.peg.1364
   MetaNetX MNXR68191

80. 3-hydroxyacyl-[acyl-carrier-protein] dehydratase (n-C8:0), EC 4.2.1.59
   (R)-3-Hydroxyoctanoyl-[acyl-carrier protein] => Water + trans-Oct-2-enoyl-[acyl-carrier protein]  (cytosol)
   Genes: 563191.3.peg.2028
   MetaNetX MNXR68178

81. enoyl-[acyl-carrier-protein] reductase (NADH) (n-C8:0), EC 1.3.1.9
   proton + Nicotinamide adenine dinucleotide - reduced + trans-Oct-2-enoyl-[acyl-carrier protein] => Nicotinamide adenine dinucleotide + Octanoyl-ACP (n-C8:0ACP)  (cytosol)
   MetaNetX MNXR68782

82. 3-oxoacyl-[acyl-carrier-protein] synthase (n-C10:0), EC 2.3.1.41
   proton + Malonyl-[acyl-carrier protein] + Octanoyl-ACP (n-C8:0ACP) => 3-Oxodecanoyl-[acyl-carrier protein] + acyl carrier protein + Carbon dioxide  (cytosol)
   Genes: 563191.3.peg.1361 and 563191.3.peg.1366
   MetaNetX MNXR81380

83. 3-oxoacyl-[acyl-carrier-protein] reductase (n-C10:0), EC 1.1.1.100
   3-Oxodecanoyl-[acyl-carrier protein] + proton + Nicotinamide adenine dinucleotide phosphate - reduced <=> (R)-3-Hydroxydecanoyl-[acyl-carrier protein] + Nicotinamide adenine dinucleotide phosphate  (cytosol)
   Genes: 563191.3.peg.1364
   MetaNetX MNXR68183

84. 3-hydroxyacyl-[acyl-carrier-protein] dehydratase (n-C10:0), EC 4.2.1.59
   (R)-3-Hydroxydecanoyl-[acyl-carrier protein] => Water + trans-Dec-2-enoyl-[acyl-carrier protein]  (cytosol)
   Genes: 563191.3.peg.2028
   MetaNetX MNXR68167

85. enoyl-[acyl-carrier-protein] reductase (NADH) (n-C10:0), EC 1.3.1.9
   proton + Nicotinamide adenine dinucleotide - reduced + trans-Dec-2-enoyl-[acyl-carrier protein] => Decanoyl-ACP (n-C10:0ACP) + Nicotinamide adenine dinucleotide  (cytosol)
   MetaNetX MNXR68768

86. 3-oxoacyl-[acyl-carrier-protein] synthase (n-C12:0), EC 2.3.1.41
   Decanoyl-ACP (n-C10:0ACP) + proton + Malonyl-[acyl-carrier protein] => 3-Oxododecanoyl-[acyl-carrier protein] + acyl carrier protein + Carbon dioxide  (cytosol)
   Genes: 563191.3.peg.1361 and 563191.3.peg.1366
   MetaNetX MNXR81381

87. 3-oxoacyl-[acyl-carrier-protein] reductase (n-C12:0), EC 1.1.1.100
   3-Oxododecanoyl-[acyl-carrier protein] + proton + Nicotinamide adenine dinucleotide phosphate - reduced <=> (R)-3-Hydroxydodecanoyl-[acyl-carrier protein] + Nicotinamide adenine dinucleotide phosphate  (cytosol)
   Genes: 563191.3.peg.1364
   MetaNetX MNXR68184

88. 3-hydroxyacyl-[acyl-carrier-protein] dehydratase (n-C12:0), EC 4.2.1.59
   (R)-3-Hydroxydodecanoyl-[acyl-carrier protein] => Water + trans-Dodec-2-enoyl-[acyl-carrier protein]  (cytosol)
   Genes: 563191.3.peg.2028
   MetaNetX MNXR68168

89. enoyl-[acyl-carrier-protein] reductase (NADH) (n-C12:0), EC 1.3.1.9
   proton + Nicotinamide adenine dinucleotide - reduced + trans-Dodec-2-enoyl-[acyl-carrier protein] => Dodecanoyl-ACP (n-C12:0ACP) + Nicotinamide adenine dinucleotide  (cytosol)
   MetaNetX MNXR68770

90. 3-oxoacyl-[acyl-carrier-protein] synthase (n-C14:0), EC 2.3.1.41
   Dodecanoyl-ACP (n-C12:0ACP) + proton + Malonyl-[acyl-carrier protein] => 3-Oxotetradecanoyl-[acyl-carrier protein] + acyl carrier protein + Carbon dioxide  (cytosol)
   Genes: 563191.3.peg.1361 and 563191.3.peg.1366
   MetaNetX MNXR81382

91. 3-oxoacyl-[acyl-carrier-protein] reductase (n-C14:0), EC 1.1.1.100
   3-Oxotetradecanoyl-[acyl-carrier protein] + proton + Nicotinamide adenine dinucleotide phosphate - reduced <=> (R)-3-Hydroxytetradecanoyl-[acyl-carrier protein] + Nicotinamide adenine dinucleotide phosphate  (cytosol)
   Genes: 563191.3.peg.1364
   MetaNetX MNXR68185

92. 3-hydroxyacyl-[acyl-carrier-protein] dehydratase (n-C14:0), EC 4.2.1.59
   (R)-3-Hydroxytetradecanoyl-[acyl-carrier protein] => Water + trans-Tetradec-2-enoyl-[acyl-carrier protein]  (cytosol)
   Genes: 563191.3.peg.2028
   MetaNetX MNXR68170

93. enoyl-[acyl-carrier-protein] reductase (NADH) (n-C14:0), EC 1.3.1.9
   proton + Nicotinamide adenine dinucleotide - reduced + trans-Tetradec-2-enoyl-[acyl-carrier protein] => Myristoyl-ACP (n-C14:0ACP) + Nicotinamide adenine dinucleotide  (cytosol)
   MetaNetX MNXR68773

94. 3-oxoacyl-[acyl-carrier-protein] synthase (n-C16:0), EC 2.3.1.41
   proton + Malonyl-[acyl-carrier protein] + Myristoyl-ACP (n-C14:0ACP) => 3-Oxohexadecanoyl-[acyl-carrier protein] + acyl carrier protein + Carbon dioxide  (cytosol)
   Genes: 563191.3.peg.1361 and 563191.3.peg.1366
   MetaNetX MNXR81383

95. 3-oxoacyl-[acyl-carrier-protein] reductase (n-C16:0), EC 1.1.1.100
   3-Oxohexadecanoyl-[acyl-carrier protein] + proton + Nicotinamide adenine dinucleotide phosphate - reduced <=> R-3-hydroxypalmitoyl-[acyl-carrier protein] + Nicotinamide adenine dinucleotide phosphate  (cytosol)
   Genes: 563191.3.peg.1364
   MetaNetX MNXR68186

96. 3-hydroxyacyl-[acyl-carrier-protein] dehydratase (n-C16:0), EC 4.2.1.59
   R-3-hydroxypalmitoyl-[acyl-carrier protein] => Water + trans-Hexadec-2-enoyl-[acyl-carrier protein]  (cytosol)
   Genes: 563191.3.peg.2028
   MetaNetX MNXR68172

Subsystem: Fatty acid synthesis